Lahtvee2016 - Automatically generated model for S. cerevisiae - etoh60_3 (BioModels MODEL1511100008): Phospholipid Biosynthesis
Organism: Saccharomyces cerevisiae
4 reactions.

1. inositol-1,4,5-triphosphate 6-kinase, nucleus (r880_OLD)
   ATP + 1D-myo-inositol 1,4,5-trisphosphate ⇌ ADP + 1D-myo-inositol 1,4,5,6-tetrakisphosphate  (cytosol)

2. inositol-1,4,5,6- tetrakisphosphate 3-kinase, nucleus (r879_OLD)
   ATP + 1D-myo-inositol 1,4,5,6-tetrakisphosphate ⇌ ADP + 1D-myo-inositol 1,3,4,5,6-pentakisphosphate  (cytosol)

3. inositol-1,3,4,5-triphosphate 6-kinase, nucleus (r878_OLD)
   ATP + 1D-myo-inositol 1,3,4,5-tetrakisphosphate ⇌ ADP + 1D-myo-inositol 1,3,4,5,6-pentakisphosphate  (cytosol)

4. inositol-1,4,5-trisphosphate 3-kinase, nucleus (r881_OLD)
   ATP + 1D-myo-inositol 1,4,5-trisphosphate ⇌ ADP + 1D-myo-inositol 1,3,4,5-tetrakisphosphate  (cytosol)